Transport, periplasmatic in Escherichia coli EC4421 (part 2 of 5)
Subsystem of AGORA2 Escherichia coli EC4421, a genome-scale metabolic model of Escherichia coli EC4421, version 2.01. It holds 1140 reactions.

213. Glucuronate transport in via proton symport N-(4-Hydroxyphenyl)Propanamide Glucuronide (AM5 Glucuronide), periplasmatic
   N-(4-Hydroxyphenyl)Propanamide Glucuronide (AM5 Glucuronide) [periplasm] + H+ [periplasm] => N-(4-Hydroxyphenyl)Propanamide Glucuronide (AM5 Glucuronide) [cytosol] + H+ [cytosol]

214. beta-glucuronidase reaction product export N-(4-Hydroxyphenyl)Propanamide (AM5), periplasmatic
   N-(4-Hydroxyphenyl)Propanamide (AM5) [cytosol] => N-(4-Hydroxyphenyl)Propanamide (AM5) [periplasm]

215. N-(4-Hydroxyphenyl)Propanamide (AM5) diffusion extracellular to periplasm
   N-(4-Hydroxyphenyl)Propanamide (AM5) [extracellular space] <=> N-(4-Hydroxyphenyl)Propanamide (AM5) [periplasm]

216. Desmethylnoralfentanil Glucuronide (AM6 Glucuronide) diffusion extracellular to periplasm
   Desmethylnoralfentanil Glucuronide (AM6 Glucuronide) [extracellular space] <=> Desmethylnoralfentanil Glucuronide (AM6 Glucuronide) [periplasm]

217. Glucuronate transport in via proton symport Desmethylnoralfentanil Glucuronide (AM6 Glucuronide), periplasmatic
   Desmethylnoralfentanil Glucuronide (AM6 Glucuronide) [periplasm] + H+ [periplasm] => Desmethylnoralfentanil Glucuronide (AM6 Glucuronide) [cytosol] + H+ [cytosol]

218. beta-glucuronidase reaction product export Desmethylnoralfentanil (AM6), periplasmatic
   Desmethylnoralfentanil (AM6) [cytosol] => Desmethylnoralfentanil (AM6) [periplasm]

219. Desmethylnoralfentanil (AM6) diffusion extracellular to periplasm
   Desmethylnoralfentanil (AM6) [extracellular space] <=> Desmethylnoralfentanil (AM6) [periplasm]

220. Carboxylamiodarone Glucuronide (M19) diffusion extracellular to periplasm
   Carboxylamiodarone Glucuronide (M19) [extracellular space] <=> Carboxylamiodarone Glucuronide (M19) [periplasm]

221. Glucuronate transport in via proton symport Carboxylamiodarone Glucuronide (M19), periplasmatic
   Carboxylamiodarone Glucuronide (M19) [periplasm] + H+ [periplasm] => Carboxylamiodarone Glucuronide (M19) [cytosol] + H+ [cytosol]

222. beta-glucuronidase reaction product export Carboxylamiodarone (M12), periplasmatic
   Carboxylamiodarone (M12) [cytosol] => Carboxylamiodarone (M12) [periplasm]

223. Carboxylamiodarone (M12) diffusion extracellular to periplasm
   Carboxylamiodarone (M12) [extracellular space] <=> Carboxylamiodarone (M12) [periplasm]

224. Amiodarone Glucuronide (M16) diffusion extracellular to periplasm
   Amiodarone Glucuronide (M16) [extracellular space] <=> Amiodarone Glucuronide (M16) [periplasm]

225. Glucuronate transport in via proton symport Amiodarone Glucuronide (M16), periplasmatic
   Amiodarone Glucuronide (M16) [periplasm] + H+ [periplasm] => Amiodarone Glucuronide (M16) [cytosol] + H+ [cytosol]

226. beta-glucuronidase reaction product export Amiodarone, periplasmatic
   Amiodarone [cytosol] => Amiodarone [periplasm]

227. Amiodarone diffusion extracellular to periplasm
   Amiodarone [extracellular space] <=> Amiodarone [periplasm]

228. Amantadine M6 Glucuronide diffusion extracellular to periplasm
   Amantadine M6 Glucuronide [extracellular space] <=> Amantadine M6 Glucuronide [periplasm]

229. Glucuronate transport in via proton symport Amantadine M6 Glucuronide, periplasmatic
   Amantadine M6 Glucuronide [periplasm] + H+ [periplasm] => Amantadine M6 Glucuronide [cytosol] + H+ [cytosol]

230. beta-glucuronidase reaction product export Oxidation Product Of M3 M6, periplasmatic
   Oxidation Product Of M3 M6 [cytosol] => Oxidation Product Of M3 M6 [periplasm]

231. Oxidation Product Of M3 M6 diffusion extracellular to periplasm
   Oxidation Product Of M3 M6 [extracellular space] <=> Oxidation Product Of M3 M6 [periplasm]

232. 4-Aminobenzoylglycine Glucuronide diffusion extracellular to periplasm
   4-Aminobenzoylglycine Glucuronide [extracellular space] <=> 4-Aminobenzoylglycine Glucuronide [periplasm]

233. Glucuronate transport in via proton symport 4-Aminobenzoylglycine Glucuronide, periplasmatic
   4-Aminobenzoylglycine Glucuronide [periplasm] + H+ [periplasm] => 4-Aminobenzoylglycine Glucuronide [cytosol] + H+ [cytosol]

234. beta-glucuronidase reaction product export 4-Aminobenzoylglycine, periplasmatic
   4-Aminobenzoylglycine [cytosol] => 4-Aminobenzoylglycine [periplasm]

235. 4-Aminobenzoylglycine diffusion extracellular to periplasm
   4-Aminobenzoylglycine [extracellular space] <=> 4-Aminobenzoylglycine [periplasm]

236. 7-Amino Nitrozepam diffusion extracellular to periplasm
   7-Amino Nitrozepam [extracellular space] <=> 7-Amino Nitrozepam [periplasm]

237. L-arabinose diffusion extracellular to periplasm
   L-arabinose [extracellular space] <=> L-arabinose [periplasm]

238. L-arabinose transport via ABC system, periplasmatic, EC 3.6.3.17
   L-arabinose [periplasm] + ATP [cytosol] + H2O [cytosol] => ADP [cytosol] + L-arabinose [cytosol] + H+ [cytosol] + phosphate [cytosol]

239. L-arabinose transport via proton symport, periplasmatic
   L-arabinose [periplasm] + H+ [periplasm] <=> L-arabinose [cytosol] + H+ [cytosol]

240. Arbutin diffusion extracellular to periplasm
   Arbutin [extracellular space] <=> Arbutin [periplasm]

241. arbutin transport via PEP:Pyr PTS, periplasmatic
   Arbutin [periplasm] + Phosphoenolpyruvate [cytosol] => Arbutin 6-phosphate [cytosol] + Pyruvate [cytosol]

242. L-arginine diffusion extracellular to periplasm
   L-arginine [extracellular space] <=> L-arginine [periplasm]

243. Y+Lat2 Utilized Transport, periplasmatic
   L-arginine [periplasm] + Ornithine [cytosol] <=> L-arginine [cytosol] + Ornithine [periplasm]

244. ornithine transport via ABC system, periplasmatic, EC 3.6.3.21
   ATP [cytosol] + H2O [cytosol] + Ornithine [periplasm] => ADP [cytosol] + H+ [cytosol] + Ornithine [cytosol] + phosphate [cytosol]

245. putrescine/ornithine antiporter, periplasmatic
   Ornithine [cytosol] + Putrescine [periplasm] <=> Ornithine [periplasm] + Putrescine [cytosol]

246. Ornithine diffusion extracellular to periplasm
   Ornithine [extracellular space] <=> Ornithine [periplasm]

247. putrescine excretion (cytosol to extracellular), periplasmatic
   Putrescine [cytosol] => Putrescine [periplasm]

248. Putrescine-ABC transport, periplasmatic, EC 3.6.3.31
   ATP [cytosol] + H2O [cytosol] + Putrescine [periplasm] => ADP [cytosol] + H+ [cytosol] + phosphate [cytosol] + Putrescine [cytosol]

249. putrescine transport in via proton symport, periplasmatic
   H+ [periplasm] + Putrescine [periplasm] => H+ [cytosol] + Putrescine [cytosol]

250. Putrescine diffusion extracellular to periplasm
   Putrescine [extracellular space] <=> Putrescine [periplasm]

251. L-asparagine diffusion extracellular to periplasm
   L-asparagine [extracellular space] <=> L-asparagine [periplasm]

252. L-asparagine reversible transport via proton symport, periplasmatic
   L-asparagine [periplasm] + H+ [periplasm] <=> L-asparagine [cytosol] + H+ [cytosol]

253. arsenite diffusion extracellular to periplasm
   arsenite [extracellular space] <=> arsenite [periplasm]

254. arsenite transport via diffusion, periplasmatic
   arsenite [periplasm] <=> arsenite [cytosol]

255. arsenate diffusion extracellular to periplasm
   arsenate [extracellular space] <=> arsenate [periplasm]

256. Arsenate transport via permease, periplasmatic
   arsenate [periplasm] <=> arsenate [cytosol]

257. L-aspartate diffusion extracellular to periplasm
   L-aspartate [extracellular space] <=> L-aspartate [periplasm]

258. L-aspartate transport via ABC system, periplasmatic, EC 3.6.3.21
   L-aspartate [periplasm] + ATP [cytosol] + H2O [cytosol] => ADP [cytosol] + L-aspartate [cytosol] + H+ [cytosol] + phosphate [cytosol]

259. Aspartate transport via proton symport (2 H) irreversible, periplasmatic
   L-aspartate [periplasm] + 2 H+ [periplasm] => L-aspartate [cytosol] + 2 H+ [cytosol]

260. L-asparate transport via proton symport (3 H), periplasmatic
   L-aspartate [periplasm] + 3 H+ [periplasm] => L-aspartate [cytosol] + 3 H+ [cytosol]

261. beta-glucuronidase reaction product export atorvastatin-acid, periplasmatic
   atorvastatin-acid [cytosol] => atorvastatin-acid [periplasm]

262. atorvastatin-acid diffusion extracellular to periplasm
   atorvastatin-acid [extracellular space] <=> atorvastatin-acid [periplasm]

263. atorvastatin-acyl-glucuronide / G2 diffusion extracellular to periplasm
   atorvastatin-acyl-glucuronide / G2 [extracellular space] <=> atorvastatin-acyl-glucuronide / G2 [periplasm]

264. Glucuronate transport in via proton symport atorvastatin-acyl-glucuronide / G2, periplasmatic
   atorvastatin-acyl-glucuronide / G2 [periplasm] + H+ [periplasm] => atorvastatin-acyl-glucuronide / G2 [cytosol] + H+ [cytosol]

265. atorvastatin-ether-glucuronide -G1 diffusion extracellular to periplasm
   atorvastatin-ether-glucuronide -G1 [extracellular space] <=> atorvastatin-ether-glucuronide -G1 [periplasm]

266. Glucuronate transport in via proton symport atorvastatin-ether-glucuronide -G1, periplasmatic
   atorvastatin-ether-glucuronide -G1 [periplasm] + H+ [periplasm] => atorvastatin-ether-glucuronide -G1 [cytosol] + H+ [cytosol]

267. atorvastatin-lactone-ether-glucuronide / G3 diffusion extracellular to periplasm
   atorvastatin-lactone-ether-glucuronide / G3 [extracellular space] <=> atorvastatin-lactone-ether-glucuronide / G3 [periplasm]

268. Glucuronate transport in via proton symport atorvastatin-lactone-ether-glucuronide / G3, periplasmatic
   atorvastatin-lactone-ether-glucuronide / G3 [periplasm] + H+ [periplasm] => atorvastatin-lactone-ether-glucuronide / G3 [cytosol] + H+ [cytosol]

269. beta-glucuronidase reaction product export atorvastatin-lactone, periplasmatic
   atorvastatin-lactone [cytosol] => atorvastatin-lactone [periplasm]

270. atorvastatin-lactone diffusion extracellular to periplasm
   atorvastatin-lactone [extracellular space] <=> atorvastatin-lactone [periplasm]

271. Bis-(P-Hydroxy-Phenyl)-Pyridyl-2-Methane Glucuronide diffusion extracellular to periplasm
   Bis-(P-Hydroxy-Phenyl)-Pyridyl-2-Methane Glucuronide [extracellular space] <=> Bis-(P-Hydroxy-Phenyl)-Pyridyl-2-Methane Glucuronide [periplasm]

272. Glucuronate transport in via proton symport Bis-(P-Hydroxy-Phenyl)-Pyridyl-2-Methane Glucuronide, periplasmatic
   Bis-(P-Hydroxy-Phenyl)-Pyridyl-2-Methane Glucuronide [periplasm] + H+ [periplasm] => Bis-(P-Hydroxy-Phenyl)-Pyridyl-2-Methane Glucuronide [cytosol] + H+ [cytosol]

273. beta-glucuronidase reaction product export (Bis-(P-Hydroxyphenyl)-Pyridyl-2-Methane, periplasmatic
   (Bis-(P-Hydroxyphenyl)-Pyridyl-2-Methane [cytosol] => (Bis-(P-Hydroxyphenyl)-Pyridyl-2-Methane [periplasm]

274. (Bis-(P-Hydroxyphenyl)-Pyridyl-2-Methane diffusion extracellular to periplasm
   (Bis-(P-Hydroxyphenyl)-Pyridyl-2-Methane [extracellular space] <=> (Bis-(P-Hydroxyphenyl)-Pyridyl-2-Methane [periplasm]

275. beta-glucuronidase reaction product export BILR 355, periplasmatic
   BILR 355 [cytosol] => BILR 355 [periplasm]

276. BILR 355 diffusion extracellular to periplasm
   BILR 355 [extracellular space] <=> BILR 355 [periplasm]

277. BILR M10 diffusion extracellular to periplasm
   BILR M10 [extracellular space] <=> BILR M10 [periplasm]

278. Glucuronate transport in via proton symport BILR M10, periplasmatic
   BILR M10 [periplasm] + H+ [periplasm] => BILR M10 [cytosol] + H+ [cytosol]

279. BILR M12 diffusion extracellular to periplasm
   BILR M12 [extracellular space] <=> BILR M12 [periplasm]

280. Glucuronate transport in via proton symport BILR M12, periplasmatic
   BILR M12 [periplasm] + H+ [periplasm] => BILR M12 [cytosol] + H+ [cytosol]

281. beta-glucuronidase reaction product export BILR M14, periplasmatic
   BILR M14 [cytosol] => BILR M14 [periplasm]

282. BILR M14 diffusion extracellular to periplasm
   BILR M14 [extracellular space] <=> BILR M14 [periplasm]

283. BILR M15 diffusion extracellular to periplasm
   BILR M15 [extracellular space] <=> BILR M15 [periplasm]

284. Glucuronate transport in via proton symport BILR M15, periplasmatic
   BILR M15 [periplasm] + H+ [periplasm] => BILR M15 [cytosol] + H+ [cytosol]

285. BILR M16 diffusion extracellular to periplasm
   BILR M16 [extracellular space] <=> BILR M16 [periplasm]

286. Glucuronate transport in via proton symport BILR M16, periplasmatic
   BILR M16 [periplasm] + H+ [periplasm] => BILR M16 [cytosol] + H+ [cytosol]

287. beta-glucuronidase reaction product export BILR M7, periplasmatic
   BILR M7 [cytosol] => BILR M7 [periplasm]

288. BILR M7 diffusion extracellular to periplasm
   BILR M7 [extracellular space] <=> BILR M7 [periplasm]

289. Bosentan Glucuronide diffusion extracellular to periplasm
   Bosentan Glucuronide [extracellular space] <=> Bosentan Glucuronide [periplasm]

290. Glucuronate transport in via proton symport Bosentan Glucuronide, periplasmatic
   Bosentan Glucuronide [periplasm] + H+ [periplasm] => Bosentan Glucuronide [cytosol] + H+ [cytosol]

291. beta-glucuronidase reaction product export Bosentan, periplasmatic
   Bosentan [cytosol] => Bosentan [periplasm]

292. Bosentan diffusion extracellular to periplasm
   Bosentan [extracellular space] <=> Bosentan [periplasm]

293. Biotin diffusion extracellular to periplasm
   Biotin [extracellular space] <=> Biotin [periplasm]

294. Biotin uptake via permease (reversible), periplasmatic
   Biotin [periplasm] <=> Biotin [cytosol]

295. butanesulfonate diffusion extracellular to periplasm
   butanesulfonate [extracellular space] <=> butanesulfonate [periplasm]

296. butanesulfonate transport via ABC system, periplasmatic
   ATP [cytosol] + butanesulfonate [periplasm] + H2O [cytosol] => ADP [cytosol] + butanesulfonate [cytosol] + H+ [cytosol] + phosphate [cytosol]

297. Benzamide transport via proton symport, periplasm
   Benzamide [periplasm] + H+ [periplasm] <=> Benzamide [cytosol] + H+ [cytosol]

298. Benzoic Acid Glucuronide diffusion extracellular to periplasm
   Benzoic Acid Glucuronide [extracellular space] <=> Benzoic Acid Glucuronide [periplasm]

299. Glucuronate transport in via proton symport Benzoic Acid Glucuronide, periplasmatic
   Benzoic Acid Glucuronide [periplasm] + H+ [periplasm] => Benzoic Acid Glucuronide [cytosol] + H+ [cytosol]

300. beta-glucuronidase reaction product export Benzoate, periplasmatic
   benzoate [cytosol] => benzoate [periplasm]

301. benzoate diffusion extracellular to periplasm
   benzoate [extracellular space] <=> benzoate [periplasm]

302. chenodeoxycholate diffusion extracellular to periplasm
   chenodeoxycholate [extracellular space] <=> chenodeoxycholate [periplasm]

303. Bile acid transport, chenodeoxycholate, periplasmatic
   chenodeoxycholate [periplasm] + H+ [periplasm] <=> chenodeoxycholate [cytosol] + H+ [cytosol]

304. calcium(2+) diffusion extracellular to periplasm, EC 3.6.3.8
   calcium(2+) [extracellular space] <=> calcium(2+) [periplasm]

305. Calcium transport via proton antiport, irreversible, periplasmatic
   calcium(2+) [periplasm] + H+ [cytosol] => calcium(2+) [cytosol] + H+ [periplasm]

306. S-carboxy ibuprofen glucuronide diffusion extracellular to periplasm
   S-carboxy ibuprofen glucuronide [extracellular space] <=> S-carboxy ibuprofen glucuronide [periplasm]

307. Glucuronate transport in via proton symport (in),S-carboxy ibuprofen glucuronide, periplasmatic
   S-carboxy ibuprofen glucuronide [periplasm] + H+ [periplasm] => S-carboxy ibuprofen glucuronide [cytosol] + H+ [cytosol]

308. beta-glucuronidase reaction product export,S-carboxy ibuprofen, periplasmatic
   S-carboxy ibuprofen [cytosol] => S-carboxy ibuprofen [periplasm]

309. S-carboxy ibuprofen diffusion extracellular to periplasm
   S-carboxy ibuprofen [extracellular space] <=> S-carboxy ibuprofen [periplasm]

310. Cob(I)alamin diffusion extracellular to periplasm
   Cob(I)alamin [extracellular space] <=> Cob(I)alamin [periplasm]

311. Cob(1)alamin transport via ABC system, periplasmatic, EC 3.6.3.33
   ATP [cytosol] + Cob(I)alamin [periplasm] + H2O [cytosol] => ADP [cytosol] + Cob(I)alamin [cytosol] + H+ [cytosol] + phosphate [cytosol]

312. Cobalamin secretion, periplasmatic
   Cob(I)alamin [cytosol] => Cob(I)alamin [periplasm]

313. Cob(II)alamin diffusion extracellular to periplasm
   Cob(II)alamin [extracellular space] <=> Cob(II)alamin [periplasm]

314. Cob(II)alamin transport via ABC system, periplasmatic
   ATP [cytosol] + Cob(II)alamin [periplasm] + H2O [cytosol] => ADP [cytosol] + Cob(II)alamin [cytosol] + H+ [cytosol] + phosphate [cytosol]

315. Carbamazepine Glucuronide diffusion extracellular to periplasm
   Carbamazepine Glucuronide [extracellular space] <=> Carbamazepine Glucuronide [periplasm]

316. Glucuronate transport in via proton symport Carbamazepine Glucuronide, periplasmatic
   Carbamazepine Glucuronide [periplasm] + H+ [periplasm] => Carbamazepine Glucuronide [cytosol] + H+ [cytosol]

317. beta-glucuronidase reaction product export Carbamazepine, periplasmatic
   Carbamazepine [cytosol] => Carbamazepine [periplasm]

318. Carbamazepine diffusion extracellular to periplasm
   Carbamazepine [extracellular space] <=> Carbamazepine [periplasm]

319. cadmium transport out via ABC system, periplasmatic
   ATP [cytosol] + Cadmium [cytosol] + H2O [cytosol] => ADP [cytosol] + Cadmium [periplasm] + H+ [cytosol] + phosphate [cytosol]

320. Cadmium diffusion extracellular to periplasm
   Cadmium [extracellular space] <=> Cadmium [periplasm]

321. CD6168 Glucuronide diffusion extracellular to periplasm
   CD6168 Glucuronide [extracellular space] <=> CD6168 Glucuronide [periplasm]

322. Glucuronate transport in via proton symport CD6168 Glucuronide, periplasmatic
   CD6168 Glucuronide [periplasm] + H+ [periplasm] => CD6168 Glucuronide [cytosol] + H+ [cytosol]

323. beta-glucuronidase reaction product export CD6168, periplasmatic
   CD6168 [cytosol] => CD6168 [periplasm]

324. CD6168 diffusion extracellular to periplasm
   CD6168 [extracellular space] <=> CD6168 [periplasm]

325. L-cysteinylglycine diffusion extracellular to periplasm
   L-cysteinylglycine [extracellular space] <=> L-cysteinylglycine [periplasm]

326. L-cysteinylglycine transport via ABC system, periplasmatic
   ATP [cytosol] + L-cysteinylglycine [periplasm] + H2O [cytosol] => ADP [cytosol] + L-cysteinylglycine [cytosol] + H+ [cytosol] + phosphate [cytosol]

327. Chloramphenicol 3-Glucuronide diffusion extracellular to periplasm
   Chloramphenicol 3-Glucuronide [extracellular space] <=> Chloramphenicol 3-Glucuronide [periplasm]

328. Glucuronate transport in via proton symport Chloramphenicol 3-Glucuronide, periplasmatic
   Chloramphenicol 3-Glucuronide [periplasm] + H+ [periplasm] => Chloramphenicol 3-Glucuronide [cytosol] + H+ [cytosol]

329. beta-glucuronidase reaction product export Chloramphenicol, periplasmatic
   Chloramphenicol [cytosol] => Chloramphenicol [periplasm]

330. Chloramphenicol diffusion extracellular to periplasm
   Chloramphenicol [extracellular space] <=> Chloramphenicol [periplasm]

331. Cholate diffusion extracellular to periplasm
   Cholate [extracellular space] <=> Cholate [periplasm]

332. Bile acid transport, cholate, periplasmatic
   Cholate [periplasm] + H+ [periplasm] <=> Cholate [cytosol] + H+ [cytosol]

333. Choline diffusion extracellular to periplasm
   Choline [extracellular space] <=> Choline [periplasm]

334. choline transport via proton symport, reversible, periplasmatic
   Choline [periplasm] + H+ [periplasm] <=> Choline [cytosol] + H+ [cytosol]

335. Citrate diffusion extracellular to periplasm
   Citrate [extracellular space] <=> Citrate [periplasm]

336. Citrate transport via succinate antiport, periplasmatic
   Citrate [periplasm] + Succinate [cytosol] <=> Citrate [cytosol] + Succinate [periplasm]

337. succinate transport via proton symport (2 H), periplasmatic
   2 H+ [periplasm] + Succinate [periplasm] => 2 H+ [cytosol] + Succinate [cytosol]

338. Succinate transport via diffusion, periplasmatic
   Succinate [cytosol] <=> Succinate [periplasm]

339. Succintate transport via proton symport (3 H), periplasmatic
   3 H+ [periplasm] + Succinate [periplasm] => 3 H+ [cytosol] + Succinate [cytosol]

340. Succinate diffusion extracellular to periplasm
   Succinate [extracellular space] <=> Succinate [periplasm]

341. Carboxycelecoxib Glucuronide diffusion extracellular to periplasm
   Carboxycelecoxib Glucuronide [extracellular space] <=> Carboxycelecoxib Glucuronide [periplasm]

342. Glucuronate transport in via proton symport Carboxycelecoxib Glucuronide, periplasmatic
   Carboxycelecoxib Glucuronide [periplasm] + H+ [periplasm] => Carboxycelecoxib Glucuronide [cytosol] + H+ [cytosol]

343. beta-glucuronidase reaction product export Carboxycelecoxib, periplasmatic
   Carboxycelecoxib [cytosol] => Carboxycelecoxib [periplasm]

344. Carboxycelecoxib diffusion extracellular to periplasm
   Carboxycelecoxib [extracellular space] <=> Carboxycelecoxib [periplasm]

345. Celecoxib Glucuronide diffusion extracellular to periplasm
   Celecoxib Glucuronide [extracellular space] <=> Celecoxib Glucuronide [periplasm]

346. Glucuronate transport in via proton symport Celecoxib Glucuronide, periplasmatic
   Celecoxib Glucuronide [periplasm] + H+ [periplasm] => Celecoxib Glucuronide [cytosol] + H+ [cytosol]

347. beta-glucuronidase reaction product export Celecoxib, periplasmatic
   Celecoxib [cytosol] => Celecoxib [periplasm]

348. Celecoxib diffusion extracellular to periplasm
   Celecoxib [extracellular space] <=> Celecoxib [periplasm]

349. beta-glucuronidase reaction product export Clopidogrel Carboxylic Acid, periplasmatic
   Clopidogrel Carboxylic Acid [cytosol] => Clopidogrel Carboxylic Acid [periplasm]

350. Clopidogrel Carboxylic Acid diffusion extracellular to periplasm
   Clopidogrel Carboxylic Acid [extracellular space] <=> Clopidogrel Carboxylic Acid [periplasm]

351. Clopidogrel Acyl-Beta-D-Glucuronide diffusion extracellular to periplasm
   Clopidogrel Acyl-Beta-D-Glucuronide [extracellular space] <=> Clopidogrel Acyl-Beta-D-Glucuronide [periplasm]

352. Glucuronate transport in via proton symport Clopidogrel Acyl-Beta-D-Glucuronide, periplasmatic
   Clopidogrel Acyl-Beta-D-Glucuronide [periplasm] + H+ [periplasm] => Clopidogrel Acyl-Beta-D-Glucuronide [cytosol] + H+ [cytosol]

353. Chloride diffusion extracellular to periplasm
   Chloride [extracellular space] <=> Chloride [periplasm]

354. Major Facilitator(MFS) TCDB:2.A.1.14.6, periplasmatic
   Chloride [periplasm] <=> Chloride [cytosol]

355. carbon dioxide diffusion extracellular to periplasm
   CO2 [extracellular space] <=> CO2 [periplasm]

356. CO2 Transporter via Diffusion, periplasmatic
   CO2 [periplasm] <=> CO2 [cytosol]

357. Co2+ diffusion extracellular to periplasm
   Co2+ [extracellular space] <=> Co2+ [periplasm]

358. cobalt transport in/out via permease (no H+), periplasmatic
   Co2+ [cytosol] <=> Co2+ [periplasm]

359. L-Carnitine diffusion extracellular to periplasm
   L-Carnitine [extracellular space] <=> L-Carnitine [periplasm]

360. Carnitine/butyrobetaine antiporter, periplasmatic
   L-Carnitine [periplasm] + gamma-butyrobetaine [cytosol] <=> L-Carnitine [cytosol] + gamma-butyrobetaine [periplasm]

361. gamma-butyrobetaine diffusion extracellular to periplasm
   gamma-butyrobetaine [extracellular space] <=> gamma-butyrobetaine [periplasm]

362. beta-glucuronidase reaction product export cerivastatin-M1, periplasmatic
   cerivastatin-M1 [cytosol] => cerivastatin-M1 [periplasm]

363. cerivastatin-M1 diffusion extracellular to periplasm
   cerivastatin-M1 [extracellular space] <=> cerivastatin-M1 [periplasm]

364. beta-glucuronidase reaction product export cerivastatin-M23, periplasmatic
   cerivastatin-M23 [cytosol] => cerivastatin-M23 [periplasm]

365. cerivastatin-M23 diffusion extracellular to periplasm
   cerivastatin-M23 [extracellular space] <=> cerivastatin-M23 [periplasm]

366. cytosine diffusion extracellular to periplasm
   cytosine [extracellular space] <=> cytosine [periplasm]

367. cytosine transport in via proton symport, periplasmatic
   cytosine [periplasm] + H+ [periplasm] => cytosine [cytosol] + H+ [cytosol]

368. crotonobetaine diffusion extracellular to periplasm
   crotonobetaine [extracellular space] <=> crotonobetaine [periplasm]

369. Crotonobetaine transport, periplasmatic
   crotonobetaine [cytosol] => crotonobetaine [periplasm]

370. Cu2+ diffusion extracellular to periplasm
   Cu2+ [extracellular space] <=> Cu2+ [periplasm]

371. Copper transport via ABC system, periplasmatic
   ATP [cytosol] + Cu2+ [periplasm] + H2O [cytosol] => ADP [cytosol] + Cu2+ [cytosol] + H+ [cytosol] + phosphate [cytosol]

372. Copper export via ATPase, periplasmatic
   ATP [cytosol] + Cu2+ [cytosol] + H2O [cytosol] => ADP [cytosol] + Cu2+ [periplasm] + H+ [cytosol] + phosphate [cytosol]

373. cerivastatin-M1-glucuronide diffusion extracellular to periplasm
   cerivastatin-M1-glucuronide [extracellular space] <=> cerivastatin-M1-glucuronide [periplasm]

374. Glucuronate transport in via proton symport cerivastatin-M1-glucuronide, periplasmatic
   cerivastatin-M1-glucuronide [periplasm] + H+ [periplasm] => cerivastatin-M1-glucuronide [cytosol] + H+ [cytosol]

375. cerivastatin-M23-glucuronide diffusion extracellular to periplasm
   cerivastatin-M23-glucuronide [extracellular space] <=> cerivastatin-M23-glucuronide [periplasm]

376. Glucuronate transport in via proton symport cerivastatin-M23-glucuronide, periplasmatic
   cerivastatin-M23-glucuronide [periplasm] + H+ [periplasm] => cerivastatin-M23-glucuronide [cytosol] + H+ [cytosol]

377. Cyanate diffusion extracellular to periplasm
   Cyanate [extracellular space] <=> Cyanate [periplasm]

378. Cyanate transport via proton symport, periplasmatic
   Cyanate [periplasm] + H+ [periplasm] => Cyanate [cytosol] + H+ [cytosol]

379. Cytidine diffusion extracellular to periplasm
   Cytidine [extracellular space] <=> Cytidine [periplasm]

380. cytidine transport in via proton symport, periplasmatic
   Cytidine [periplasm] + H+ [periplasm] => Cytidine [cytosol] + H+ [cytosol]

381. Cytidine Transport in via Sodium Symport, periplasmatic
   Cytidine [periplasm] + Sodium [periplasm] => Cytidine [cytosol] + Sodium [cytosol]

382. Clonazepam diffusion extracellular to periplasm
   Clonazepam [extracellular space] <=> Clonazepam [periplasm]

383. Deaminated Amiodarone Glucuronide (M14) diffusion extracellular to periplasm
   Deaminated Amiodarone Glucuronide (M14) [extracellular space] <=> Deaminated Amiodarone Glucuronide (M14) [periplasm]

384. Glucuronate transport in via proton symport Deaminated Amiodarone Glucuronide (M14), periplasmatic
   Deaminated Amiodarone Glucuronide (M14) [periplasm] + H+ [periplasm] => Deaminated Amiodarone Glucuronide (M14) [cytosol] + H+ [cytosol]

385. beta-glucuronidase reaction product export Deaminated Amiodarone (M5), periplasmatic
   Deaminated Amiodarone (M5) [cytosol] => Deaminated Amiodarone (M5) [periplasm]

386. Deaminated Amiodarone (M5) diffusion extracellular to periplasm
   Deaminated Amiodarone (M5) [extracellular space] <=> Deaminated Amiodarone (M5) [periplasm]

387. 2-deoxyadenosine diffusion extracellular to periplasm
   2-deoxyadenosine [extracellular space] <=> 2-deoxyadenosine [periplasm]

388. deoxyadenosine transport in via proton symport reversible, periplasmatic
   2-deoxyadenosine [periplasm] + H+ [periplasm] <=> 2-deoxyadenosine [cytosol] + H+ [cytosol]

389. Diclofenac Acyl Glucuronide diffusion extracellular to periplasm
   Diclofenac Acyl Glucuronide [extracellular space] <=> Diclofenac Acyl Glucuronide [periplasm]

390. Glucuronate transport in via proton symport Diclofenac Acyl Glucuronide, periplasmatic
   Diclofenac Acyl Glucuronide [periplasm] + H+ [periplasm] => Diclofenac Acyl Glucuronide [cytosol] + H+ [cytosol]

391. beta-glucuronidase reaction product export Diclofenac, periplasmatic
   Diclofenac [cytosol] => Diclofenac [periplasm]

392. Diclofenac diffusion extracellular to periplasm
   Diclofenac [extracellular space] <=> Diclofenac [periplasm]

393. deoxycholic acid diffusion extracellular to periplasm
   deoxycholic acid [extracellular space] <=> deoxycholic acid [periplasm]

394. Deoxycytidine diffusion extracellular to periplasm
   Deoxycytidine [extracellular space] <=> Deoxycytidine [periplasm]

395. deoxycytidine transport in via proton symport reversible, periplasmatic
   Deoxycytidine [periplasm] + H+ [periplasm] <=> Deoxycytidine [cytosol] + H+ [cytosol]

396. Di-N-Desethylamiodarone Glucuronide Conjugate (DDEA_Glc)  diffusion extracellular to periplasm
   Di-N-Desethylamiodarone Glucuronide Conjugate (DDEA_Glc) [extracellular space] <=> Di-N-Desethylamiodarone Glucuronide Conjugate (DDEA_Glc) [periplasm]

397. Glucuronate transport in via proton symport Di-N-Desethylamiodarone Glucuronide Conjugate (DDEA_Glc), periplasmatic
   Di-N-Desethylamiodarone Glucuronide Conjugate (DDEA_Glc) [periplasm] + H+ [periplasm] => Di-N-Desethylamiodarone Glucuronide Conjugate (DDEA_Glc) [cytosol] + H+ [cytosol]

398. beta-glucuronidase reaction product export Di-N-Desethylamiodarone (DDEA), periplasmatic
   Di-N-Desethylamiodarone (DDEA) [cytosol] => Di-N-Desethylamiodarone (DDEA) [periplasm]

399. Di-N-Desethylamiodarone (DDEA)  diffusion extracellular to periplasm
   Di-N-Desethylamiodarone (DDEA) [extracellular space] <=> Di-N-Desethylamiodarone (DDEA) [periplasm]

400. Desmethylastemozole Glucuronide diffusion extracellular to periplasm
   Desmethylastemozole Glucuronide [extracellular space] <=> Desmethylastemozole Glucuronide [periplasm]

401. Glucuronate transport in via proton symport Desmethylastemozole Glucuronide, periplasmatic
   Desmethylastemozole Glucuronide [periplasm] + H+ [periplasm] => Desmethylastemozole Glucuronide [cytosol] + H+ [cytosol]

402. beta-glucuronidase reaction product export Desmethylastemizole, periplasmatic
   Desmethylastemizole [cytosol] => Desmethylastemizole [periplasm]

403. Desmethylastemizole diffusion extracellular to periplasm
   Desmethylastemizole [extracellular space] <=> Desmethylastemizole [periplasm]

404. Gemcitabine diffusion extracellular to periplasm
   Gemcitabine [extracellular space] <=> Gemcitabine [periplasm]

405. Cytidine Deaminase (Gemcitabine), periplasmatic
   Gemcitabine + H2O + H+ => 2,2-Difluorodeoxyuridine + Ammonium  (periplasm)

406. 2,2-Difluorodeoxyuridine diffusion extracellular to periplasm
   2,2-Difluorodeoxyuridine [extracellular space] <=> 2,2-Difluorodeoxyuridine [periplasm]

407. glycochenodeoxycholate diffusion extracellular to periplasm
   glycochenodeoxycholate [extracellular space] <=> glycochenodeoxycholate [periplasm]

408. Deoxyguanosine diffusion extracellular to periplasm
   Deoxyguanosine [extracellular space] <=> Deoxyguanosine [periplasm]

409. deoxyguanosine transport in via proton symport, periplasmatic
   Deoxyguanosine [periplasm] + H+ [periplasm] => Deoxyguanosine [cytosol] + H+ [cytosol]

410. 2,3-dihydroxicinnamic acid diffusion extracellular to periplasm
   2,3-dihydroxicinnamic acid [extracellular space] <=> 2,3-dihydroxicinnamic acid [periplasm]

411. 2,3-dihydroxicinnamic acid transport in via proton symport reversible, periplasmatic
   2,3-dihydroxicinnamic acid [periplasm] + H+ [periplasm] <=> 2,3-dihydroxicinnamic acid [cytosol] + H+ [cytosol]

412. 3-(2,3-Dihydroxyphenyl)propanoate diffusion extracellular to periplasm
   3-(2,3-Dihydroxyphenyl)propanoate [extracellular space] <=> 3-(2,3-Dihydroxyphenyl)propanoate [periplasm]

413. 3-(2,3-Dihydroxyphenyl)propanoate transport in via proton symport reversible, periplasmatic
   3-(2,3-Dihydroxyphenyl)propanoate [periplasm] + H+ [periplasm] <=> 3-(2,3-Dihydroxyphenyl)propanoate [cytosol] + H+ [cytosol]

414. Digoxin 16-Glucuronide diffusion extracellular to periplasm
   Digoxin 16-Glucuronide [extracellular space] <=> Digoxin 16-Glucuronide [periplasm]

415. Glucuronate transport in via proton symport Digoxin 16-Glucuronide, periplasmatic
   Digoxin 16-Glucuronide [periplasm] + H+ [periplasm] => Digoxin 16-Glucuronide [cytosol] + H+ [cytosol]

416. beta-glucuronidase reaction product export Digoxin, periplasmatic
   Digoxin [cytosol] => Digoxin [periplasm]

417. Digoxin diffusion extracellular to periplasm
   Digoxin [extracellular space] <=> Digoxin [periplasm]

418. Deoxyinosine diffusion extracellular to periplasm
   Deoxyinosine [extracellular space] <=> Deoxyinosine [periplasm]

419. deoxyinosine transport in via proton symport, periplasmatic
   Deoxyinosine [periplasm] + H+ [periplasm] => Deoxyinosine [cytosol] + H+ [cytosol]

420. Deleobuvir Glucuronide diffusion extracellular to periplasm
   Deleobuvir Glucuronide [extracellular space] <=> Deleobuvir Glucuronide [periplasm]

421. Glucuronate transport in via proton symport Deleobuvir Glucuronide, periplasmatic
   Deleobuvir Glucuronide [periplasm] + H+ [periplasm] => Deleobuvir Glucuronide [cytosol] + H+ [cytosol]

422. beta-glucuronidase reaction product export Deleobuvir, periplasmatic
   Deleobuvir [cytosol] => Deleobuvir [periplasm]

423. Deleobuvir diffusion extracellular to periplasm
   Deleobuvir [extracellular space] <=> Deleobuvir [periplasm]

424. Dimethylamine diffusion extracellular to periplasm
   Dimethylamine [extracellular space] <=> Dimethylamine [periplasm]

425. Dimethylamine transport via proton symport, reversible, periplasmatic
   Dimethylamine [periplasm] + H+ [periplasm] <=> Dimethylamine [cytosol] + H+ [cytosol]

426. Dimethyl sulfoxide diffusion extracellular to periplasm
   Dimethyl sulfoxide [extracellular space] <=> Dimethyl sulfoxide [periplasm]

427. Dimethyl sulfide diffusion extracellular to periplasm
   Dimethyl sulfide [extracellular space] <=> Dimethyl sulfide [periplasm]

428. beta-glucuronidase reaction product export 5-O-Desmethyl Donepezil, periplasmatic
   5-O-Desmethyl Donepezil [cytosol] => 5-O-Desmethyl Donepezil [periplasm]

429. 5-O-Desmethyl Donepezil diffusion extracellular to periplasm
   5-O-Desmethyl Donepezil [extracellular space] <=> 5-O-Desmethyl Donepezil [periplasm]

430. beta-glucuronidase reaction product export 6-O-Desmethyldonepezil, periplasmatic
   6-O-Desmethyldonepezil [cytosol] => 6-O-Desmethyldonepezil [periplasm]

431. 6-O-Desmethyldonepezil diffusion extracellular to periplasm
   6-O-Desmethyldonepezil [extracellular space] <=> 6-O-Desmethyldonepezil [periplasm]

432. Donepezil Metabolite M11 diffusion extracellular to periplasm
   Donepezil Metabolite M11 [extracellular space] <=> Donepezil Metabolite M11 [periplasm]

433. Glucuronate transport in via proton symport Donepezil Metabolite M11, periplasmatic
   Donepezil Metabolite M11 [periplasm] + H+ [periplasm] => Donepezil Metabolite M11 [cytosol] + H+ [cytosol]

434. Donepezil Metabolite M12 diffusion extracellular to periplasm
   Donepezil Metabolite M12 [extracellular space] <=> Donepezil Metabolite M12 [periplasm]

435. Glucuronate transport in via proton symport Donepezil Metabolite M12, periplasmatic
   Donepezil Metabolite M12 [periplasm] + H+ [periplasm] => Donepezil Metabolite M12 [cytosol] + H+ [cytosol]

436. Donepezil Metabolite M13 diffusion extracellular to periplasm
   Donepezil Metabolite M13 [extracellular space] <=> Donepezil Metabolite M13 [periplasm]

437. Glucuronate transport in via proton symport Donepezil Metabolite M13, periplasmatic
   Donepezil Metabolite M13 [periplasm] + H+ [periplasm] => Donepezil Metabolite M13 [cytosol] + H+ [cytosol]

438. Donepezil Metabolite M14 diffusion extracellular to periplasm
   Donepezil Metabolite M14 [extracellular space] <=> Donepezil Metabolite M14 [periplasm]

439. Glucuronate transport in via proton symport Donepezil Metabolite M14, periplasmatic
   Donepezil Metabolite M14 [periplasm] + H+ [periplasm] => Donepezil Metabolite M14 [cytosol] + H+ [cytosol]

440. beta-glucuronidase reaction product export Donepezil Metabolite M9, periplasmatic
   Donepezil Metabolite M9 [cytosol] => Donepezil Metabolite M9 [periplasm]

441. Donepezil Metabolite M9 diffusion extracellular to periplasm
   Donepezil Metabolite M9 [extracellular space] <=> Donepezil Metabolite M9 [periplasm]

442. Etravarine Dihydroxylated Glucuronide diffusion extracellular to periplasm
   Etravarine Dihydroxylated Glucuronide [extracellular space] <=> Etravarine Dihydroxylated Glucuronide [periplasm]

443. Glucuronate transport in via proton symport Etravarine Dihydroxylated Glucuronide, periplasmatic
   Etravarine Dihydroxylated Glucuronide [periplasm] + H+ [periplasm] => Etravarine Dihydroxylated Glucuronide [cytosol] + H+ [cytosol]

444. beta-glucuronidase reaction product export Etravarine Dihydroxylated (M4  M5  M6), periplasmatic
   Etravarine Dihydroxylated (M4, M5, M6) [cytosol] => Etravarine Dihydroxylated (M4, M5, M6) [periplasm]

445. Etravarine Dihydroxylated (M4, M5, M6) diffusion extracellular to periplasm
   Etravarine Dihydroxylated (M4, M5, M6) [extracellular space] <=> Etravarine Dihydroxylated (M4, M5, M6) [periplasm]

446. Dihydroxyvoriconazole Glucuronide diffusion extracellular to periplasm
   Dihydroxyvoriconazole Glucuronide [extracellular space] <=> Dihydroxyvoriconazole Glucuronide [periplasm]

447. Glucuronate transport in via proton symport Dihydroxyvoriconazole Glucuronide, periplasmatic
   Dihydroxyvoriconazole Glucuronide [periplasm] + H+ [periplasm] => Dihydroxyvoriconazole Glucuronide [cytosol] + H+ [cytosol]

448. beta-glucuronidase reaction product export Dihydroxyvoriconazole, periplasmatic
   Dihydroxyvoriconazole [cytosol] => Dihydroxyvoriconazole [periplasm]